One subsystem of Model Exported from COBRA Toolbox (emilpaulitz/PCM), a genome-scale metabolic model of an organism or community that the file does not name: 26 reactions and 8 genes.

1. ATP:L-aspartate 4-phosphotransferase, EC 2.7.2.4
   Adenosine 5-triphosphate + Aspartate + 69.2518 prot_G00207 → Adenosine 5-diphosphate + Aspartyl-4-phosphate  (chloroplast)
   Genes: ATAre_6_1G37750

2. L-Aspartate-4-semialdehyde:NADP+ oxidoreductase (phosphorylating) (reversible), EC 1.2.1.11
   NADPH + H+, proton + Aspartyl-4-phosphate + 0.44804 prot_standard → NADP+ + Orthophosphate + Aspartate 4-semialdehyde  (chloroplast)

3. L-Homoserine:NAD+ oxidoreductase (reversible), EC 1.1.1.3
   NADH + H+, proton + Aspartate 4-semialdehyde + 0.156011 prot_G00207 → Homoserine + NAD+  (chloroplast)
   Genes: ATAre_6_1G37750

4. L-Homoserine:NAD+ oxidoreductase, EC 1.1.1.3
   Homoserine + NAD+ + 0.156011 prot_G00207 → NADH + H+, proton + Aspartate 4-semialdehyde  (chloroplast)
   Genes: ATAre_6_1G37750

5. L-Homoserine:NAD+ oxidoreductase (reversible), EC 1.1.1.3
   NADH + H+, proton + Aspartate 4-semialdehyde + 0.157261 prot_G01178 → Homoserine + NAD+  (chloroplast)
   Genes: ATAre_6_4G27020

6. L-Homoserine:NAD+ oxidoreductase, EC 1.1.1.3
   Homoserine + NAD+ + 0.157261 prot_G01178 → NADH + H+, proton + Aspartate 4-semialdehyde  (chloroplast)
   Genes: ATAre_6_4G27020

7. L-homoserine:NADP+ oxidoreductase (reversible), EC 1.1.1.3
   NADPH + H+, proton + Aspartate 4-semialdehyde + 0.156011 prot_G00207 → NADP+ + Homoserine  (chloroplast)
   Genes: ATAre_6_1G37750

8. L-homoserine:NADP+ oxidoreductase, EC 1.1.1.3
   NADP+ + Homoserine + 0.156011 prot_G00207 → NADPH + H+, proton + Aspartate 4-semialdehyde  (chloroplast)
   Genes: ATAre_6_1G37750

9. L-homoserine:NADP+ oxidoreductase (reversible), EC 1.1.1.3
   NADPH + H+, proton + Aspartate 4-semialdehyde + 0.157261 prot_G01178 → NADP+ + Homoserine  (chloroplast)
   Genes: ATAre_6_4G27020

10. L-homoserine:NADP+ oxidoreductase, EC 1.1.1.3
   NADP+ + Homoserine + 0.157261 prot_G01178 → NADPH + H+, proton + Aspartate 4-semialdehyde  (chloroplast)
   Genes: ATAre_6_4G27020

11. 2,3,4,5-tetrahydrodipicolinate:NAD+ 4-oxidoreductase (reversible), EC 1.17.1.8
   NADH + H+, proton + (2S,4S)-4-Hydroxy-2,3,4,5-tetrahydrodipicolinate + 0.406521 prot_G00425 → H2O, water + 2,3,4,5-Tetrahydrodipicolinate + NAD+  (chloroplast)
   Genes: ATAre_6_2G42790

12. 2,3,4,5-tetrahydrodipicolinate:NAD+ 4-oxidoreductase, EC 1.17.1.8
   H2O, water + 2,3,4,5-Tetrahydrodipicolinate + NAD+ + 0.406521 prot_G00425 → NADH + H+, proton + (2S,4S)-4-Hydroxy-2,3,4,5-tetrahydrodipicolinate  (chloroplast)
   Genes: ATAre_6_2G42790

13. 2,3,4,5-tetrahydrodipicolinate:NAD+ 4-oxidoreductase (reversible), EC 1.17.1.8
   NADH + H+, proton + (2S,4S)-4-Hydroxy-2,3,4,5-tetrahydrodipicolinate + 0.416931 prot_G00814 → H2O, water + 2,3,4,5-Tetrahydrodipicolinate + NAD+  (chloroplast)
   Genes: ATAre_6_3G54650

14. 2,3,4,5-tetrahydrodipicolinate:NAD+ 4-oxidoreductase, EC 1.17.1.8
   H2O, water + 2,3,4,5-Tetrahydrodipicolinate + NAD+ + 0.416931 prot_G00814 → NADH + H+, proton + (2S,4S)-4-Hydroxy-2,3,4,5-tetrahydrodipicolinate  (chloroplast)
   Genes: ATAre_6_3G54650

15. 2,3,4,5-tetrahydrodipicolinate:NADP+ 4-oxidoreductase (reversible), EC 1.17.1.8
   NADPH + H+, proton + (2S,4S)-4-Hydroxy-2,3,4,5-tetrahydrodipicolinate + 0.406521 prot_G00425 → H2O, water + NADP+ + 2,3,4,5-Tetrahydrodipicolinate  (chloroplast)
   Genes: ATAre_6_2G42790

16. 2,3,4,5-tetrahydrodipicolinate:NADP+ 4-oxidoreductase, EC 1.17.1.8
   H2O, water + NADP+ + 2,3,4,5-Tetrahydrodipicolinate + 0.406521 prot_G00425 → NADPH + H+, proton + (2S,4S)-4-Hydroxy-2,3,4,5-tetrahydrodipicolinate  (chloroplast)
   Genes: ATAre_6_2G42790

17. 2,3,4,5-tetrahydrodipicolinate:NADP+ 4-oxidoreductase (reversible), EC 1.17.1.8
   NADPH + H+, proton + (2S,4S)-4-Hydroxy-2,3,4,5-tetrahydrodipicolinate + 0.416931 prot_G00814 → H2O, water + NADP+ + 2,3,4,5-Tetrahydrodipicolinate  (chloroplast)
   Genes: ATAre_6_3G54650

18. 2,3,4,5-tetrahydrodipicolinate:NADP+ 4-oxidoreductase, EC 1.17.1.8
   H2O, water + NADP+ + 2,3,4,5-Tetrahydrodipicolinate + 0.416931 prot_G00814 → NADPH + H+, proton + (2S,4S)-4-Hydroxy-2,3,4,5-tetrahydrodipicolinate  (chloroplast)
   Genes: ATAre_6_3G54650

19. LL-2,6-diaminoheptanedioate:2-oxoglutarate aminotransferase (reversible), EC 2.6.1.83
   H2O, water + Glutamate + H+, proton + 2,3,4,5-Tetrahydrodipicolinate + 0.614254 prot_G01194 → alpha-Ketoglutarate, 2-Oxoglutarate + Diaminopimelate  (chloroplast)
   Genes: ATAre_6_4G40790

20. LL-2,6-diaminoheptanedioate:2-oxoglutarate aminotransferase, EC 2.6.1.83
   alpha-Ketoglutarate, 2-Oxoglutarate + Diaminopimelate + 0.614254 prot_G01194 → H2O, water + Glutamate + H+, proton + 2,3,4,5-Tetrahydrodipicolinate  (chloroplast)
   Genes: ATAre_6_4G40790

21. LL-2,6-Diaminoheptanedioate 2-epimerase, EC 5.1.1.7
   Diaminopimelate + 0.0703646 prot_G00697 → meso-Diaminopimelate  (chloroplast)
   Genes: ATAre_6_3G48770

22. LL-2,6-Diaminoheptanedioate 2-epimerase (reversible), EC 5.1.1.7
   meso-Diaminopimelate + 0.0703646 prot_G00697 → Diaminopimelate  (chloroplast)
   Genes: ATAre_6_3G48770

23. L-Aspartate-4-semialdehyde:NADP+ oxidoreductase (phosphorylating), EC 1.2.1.11
   NADP+ + Orthophosphate + Aspartate 4-semialdehyde + 0.44804 prot_standard → NADPH + H+, proton + Aspartyl-4-phosphate  (chloroplast)

24. ATP:L-aspartate 4-phosphotransferase, EC 2.7.2.4
   Adenosine 5-triphosphate + Aspartate + 42.631 prot_G00918 → Adenosine 5-diphosphate + Aspartyl-4-phosphate  (chloroplast)
   Genes: ATAre_6_3G11070

25. ATP:L-aspartate 4-phosphotransferase, EC 2.7.2.4
   Adenosine 5-triphosphate + Aspartate + 69.8065 prot_G01178 → Adenosine 5-diphosphate + Aspartyl-4-phosphate  (chloroplast)
   Genes: ATAre_6_4G27020

26. ATP:L-aspartate 4-phosphotransferase, EC 2.7.2.4
   Adenosine 5-triphosphate + Aspartate + 43.3825 prot_G01360 → Adenosine 5-diphosphate + Aspartyl-4-phosphate  (chloroplast)
   Genes: ATAre_6_5G21100

Genes: ATAre_6_1G37750, ATAre_6_3G11070, ATAre_6_4G27020, ATAre_6_5G21100, ATAre_6_3G48770, ATAre_6_2G42790, ATAre_6_3G54650, ATAre_6_4G40790

Subsystem: Lysine biosynthesis